Lactobacillus plantarum strain FlyG8.1.1 (Tjmoutinho/Lactobacillus): Taurine and hypotaurine metabolism
Organism: Lactiplantibacillus plantarum
3 reactions and 5 genes.
The model file names no subsystems; reactions are grouped by the subsystem or pathway that their identifiers have in BiGG, VMH, KEGG or MetaCyc, so a group may be only a fragment of its pathway.

- ATP + Acetate <-> ADP + Acetylphosphate in the cytosol. ATP:acetate phosphotransferase (EC 2.7.2.1, 2.7.2.15), encoded by 1590_._604_._peg_._1508 or 1590_._604_._peg_._1593 or 1590_._604_._peg_._1863.
- Phosphate + Acetyl-CoA <-> CoA + Acetylphosphate in the cytosol. acetyl-CoA:phosphate acetyltransferase (EC 2.3.1.8), encoded by 1590_._604_._peg_._604.
- L-Arginine + Taurine <-> Ornithine + Taurocyamine in the cytosol. L-arginine:taurine amidinotransferase (EC 2.1.4.1), encoded by 1590_._604_._peg_._2253.